# Dioxin degradation - Azotobacter vinelandii CA6
KEGG pathway avd00621
Organism: Azotobacter vinelandii CA6 (Prokaryotes > Bacteria > other Gammaproteobacteria > Azotobacter)
Projected from a reference pathway through KEGG orthologs, so not all of it need apply to this organism.
Class: Metabolism > Xenobiotics biodegradation and metabolism

Dioxins and dioxin-like compounds, including PCDDs, PCDFs and PCBs, are persistent organic pollutants (POPs) that are resistant to environmental degradation. However, POPs can be degraded by certain microorganisms with acquisition of a novel set of enzymes, such as biphenyl degradation by Paraburkholderia xenovorans LB400 involving four novel enzymes encoded in operon-like structures. DDT, another POP, and carbazol are also known to be degraded in similar pathways.

Reactions:
* 2-Hydroxy-2,4-pentadienoate => 4-Hydroxy-2-oxopentanoate. 2-Hydroxy-2,4-pentadienoate + H2O <=> 4-Hydroxy-2-oxopentanoate (R02601, EC 4.2.1.80). Catalysed by 2-keto-4-pentenoate hydratase: mhpD (AvCA6_15110), AvCA6_42150; 2-oxopent-4-enoate/cis-2-oxohex-4-enoate hydratase: xylJ (AvCA6_08670), lapE (AvCA6_30610).
* 4-Hydroxy-2-oxopentanoate => Pyruvate + Acetaldehyde. Acetaldehyde + Pyruvate <=> 4-Hydroxy-2-oxopentanoate (R00750, EC 4.1.3.39). Catalysed by 4-hydroxy 2-oxovalerate aldolase: mphE (AvCA6_15130), xylK (AvCA6_08740), AvCA6_42120; 4-hydroxy-2-oxovalerate/4-hydroxy-2-oxohexanoate aldolase: lapG (AvCA6_30570).
* Acetaldehyde => Acetyl-CoA. Acetaldehyde + CoA + NAD+ <=> Acetyl-CoA + NADH + H+ (R00228, EC 1.2.1.10). Catalysed by acetaldehyde dehydrogenase: mhpF (AvCA6_15120), xylQ (AvCA6_08700), AvCA6_42130; acetaldehyde/propanal dehydrogenase: lapF (AvCA6_30580).
* 2-Hydroxymuconate <=> gamma-Oxalocrotonate (R03966, EC 5.3.2.6). Catalysed by 4-oxalocrotonate tautomerase: AvCA6_45080, lapI (AvCA6_30590), xylH (AvCA6_08690), dmpI (AvCA6_08790).
* gamma-Oxalocrotonate => 2-Hydroxy-2,4-pentadienoate. gamma-Oxalocrotonate <=> 2-Hydroxy-2,4-pentadienoate + CO2 (R02602, EC 4.1.1.77). Catalysed by 2-oxo-3-hexenedioate decarboxylase: xylI (AvCA6_08680), lapH (AvCA6_30600).
